Cardiolipin Biosynthesis CL(16:0/16:1(9Z)/14:0/22:5(7Z,10Z,13Z,16Z,19Z)) (SMP0301660)

Organism: Mus musculus
Category: Metabolite Pathway / Metabolic

Description:
Cardiolipin (CL) is an important component of the inner mitochondrial membrane where it constitutes about 20% of the total lipid composition. It is essential for the optimal function of numerous enzymes that are involved in mitochondrial energy metabolism (Wikipedia). Cardiolipin biosynthesis occurs mainly in the mitochondria, but there also exists an alternative synthesis route for CDP-diacylglycerol that takes place in the endoplasmic reticulum. This second route may supplement this pathway. All membrane-localized enzymes are coloured dark green in the image. First, dihydroxyacetone phosphate (or glycerone phosphate) from glycolysis is used by the cytosolic enzyme glycerol-3-phosphate dehydrogenase [NAD(+)] to synthesize sn-glycerol 3-phosphate. Second, the mitochondrial outer membrane enzyme glycerol-3-phosphate acyltransferase esterifies an acyl-group to the sn-1 position of sn-glycerol 3-phosphate to form 1-acyl-sn-glycerol 3-phosphate (lysophosphatidic acid or LPA). Third, the enzyme 1-acyl-sn-glycerol-3-phosphate acyltransferase converts LPA into phosphatidic acid (PA or 1,2-diacyl-sn-glycerol 3-phosphate) by esterifying an acyl-group to the sn-2 position of the glycerol backbone. PA is then transferred to the inner mitochondrial membrane to continue cardiolipin synthesis. Fourth, magnesium-dependent phosphatidate cytidylyltransferase catalyzes the conversion of PA into CDP-diacylglycerol. Fifth, CDP-diacylglycerol--glycerol-3-phosphate 3-phosphatidyltransferase synthesizes phosphatidylglycerophosphate (PGP). Sixth, phosphatidylglycerophosphatase and protein-tyrosine phosphatase dephosphorylates PGP to form phosphatidylglycerol (PG). Last, cardiolipin synthase catalyzes the synthesis of cardiolipin by transferring a phosphatidyl group from a second CDP-diacylglycerol to PG. It requires a divalent metal cation cofactor.

References:
PMID 3027100, PMID 3755721, PMID 3015943, PMID 1721057, PMID 16682971, PMID 16141072